Pathway: RNA polymerase - Helicobacter pylori Sat464
KEGG pathway hpt03020
Organism: Helicobacter pylori Sat464 (Prokaryotes > Bacteria > Campylobacterota > Helicobacter)
Projected from a reference pathway through KEGG orthologs, so not all of it need apply to this organism.
Class: Genetic Information Processing > Transcription

[Genes]
  HPSAT_05770: DNA-directed RNA polymerase subunit beta/beta' [K13797; EC 2.7.7.6]
  HPSAT_06250: DNA-directed RNA polymerase subunit alpha [K03040; EC 2.7.7.6]
  HPSAT_02900: DNA-directed RNA polymerase subunit omega [K03060; EC 2.7.7.6]
